Valine, leucine and isoleucine biosynthesis in Arthrobacter chlorophenolicus (strain A6 / ATCC 700700 / DSM 12829 / JCM 12360)
Subsystem of Path2Models BMID000000141530, a genome-scale metabolic model of Arthrobacter chlorophenolicus (strain A6 / ATCC 700700 / DSM 12829 / JCM 12360). It holds 24 reactions and 28 genes.
The model assigns no subsystems; reactions are grouped by the KEGG pathway of their KEGG reaction, so a group may be only a fragment of its pathway. Arrows are two-way because the pipeline did not curate directions.

- H2O + citraconate(2-) ⇌ D-erythro-3-methylmalate(2-) in the intracellular. R03898 (EC 4.2.1.35), encoded by Achl_2255 or Achl_2256.
- NADH(2-) + CO(2) + 2-oxobutanoate ⇌ D-erythro-3-methylmalate(2-) + NAD(+) in the intracellular. (2R,3S)-3-methylmalate:NAD+ oxidoreductase (EC 1.1.1.85, 1.1.1.n5), encoded by Achl_2268.
- H(+) + NADH(2-) + (2S)-2-isopropyl-3-oxosuccinate(2-) ⇌ NAD(+) + (2R,3S)-3-isopropylmalate(2-) in the intracellular. 3-Isopropylmalate:NAD+ oxidoreductase (EC 1.1.1.85), encoded by Achl_2268 or MetaCyc_GH1A_2315_MONOMER.
- (2R,3S)-3-isopropylmalate(2-) ⇌ 2-isopropylmaleate(2-) + H2O in the intracellular. 3-Isopropylmalate hydro-lyase (EC 4.2.1.33), encoded by Achl_2255 or Achl_2256 or MetaCyc_GH1A_2300_MONOMER or MetaCyc_GH1A_2301_MONOMER.
- (2S)-2-isopropylmalate(2-) ⇌ 2-isopropylmaleate(2-) + H2O in the intracellular. 2-Isopropylmalate hydro-lyase (EC 4.2.1.33), encoded by Achl_2255 or Achl_2256 or MetaCyc_GH1A_2300_MONOMER or MetaCyc_GH1A_2301_MONOMER.
- H(+) + NADH(2-) + NH4(+) + 4-methyl-2-oxopentanoate ⇌ L-leucine zwitterion + H2O + NAD(+) in the intracellular. L-leucine:NAD+ oxidoreductase (deaminating) (EC 1.4.1.9), encoded by Achl_2267.
- 4-methyl-2-oxopentanoate + L-glutamate ⇌ L-leucine zwitterion + 2-oxoglutarate in the intracellular. L-Leucine:2-oxoglutarate aminotransferase (EC 2.6.1.42, 2.6.1.6, 2.6.1.67), encoded by Achl_2267 or MetaCyc_GH1A_2314_MONOMER.
- 3-methyl-2-oxobutanoate + L-glutamate ⇌ L-valine zwitterion + 2-oxoglutarate in the intracellular. L-Valine:2-oxoglutarate aminotransferase (EC 2.6.1.42, 2.6.1.6), encoded by Achl_2267 or Achl_2553 or Achl_3862 or MetaCyc_GH1A_2314_MONOMER.
- 2-oxoglutarate + L-isoleucine zwitterion ⇌ (S)-3-methyl-2-oxovalerate + L-glutamate in the intracellular. L-Isoleucine:2-oxoglutarate aminotransferase (EC 2.6.1.42, 2.6.1.67), encoded by Achl_2267 or MetaCyc_GH1A_2314_MONOMER.
- H2O + (S)-3-methyl-2-oxovalerate ⇌ (2R,3R)-2,3-dihydroxy-3-methylpentanoate in the intracellular. (R)-2,3-Dihydroxy-3-methylpentanoate hydro-lyase (EC 4.2.1.9), encoded by Achl_0143 or Achl_2280 or Achl_3368 or MetaCyc_GH1A_146_MONOMER or MetaCyc_GH1A_2327_MONOMER or MetaCyc_GH1A_3426_MONOMER.
- H(+) + (R)-3-hydroxy-3-methyl-2-oxopentanoate + NADPH ⇌ (2R,3R)-2,3-dihydroxy-3-methylpentanoate + NADP(+) in the intracellular. (R)-2,3-Dihydroxy-3-methylpentanoate:NADP+ oxidoreductase (isomerizing) (EC 1.1.1.86), encoded by Achl_2277.
- H(+) + 3-hydroxy-3-methyl-2-oxobutanoate + NADPH ⇌ NADP(+) + 2,3-dihydroxy-3-methylbutanoate in the intracellular. (R)-2,3-Dihydroxy-3-methylbutanoate:NADP+ oxidoreductase (isomerizing) (EC 1.1.1.86), encoded by Achl_2277.
- 2,3-dihydroxy-3-methylbutanoate ⇌ H2O + 3-methyl-2-oxobutanoate in the intracellular. 2,3-Dihydroxy-3-methylbutanoate hydro-lyase (EC 4.2.1.9), encoded by Achl_0143 or Achl_2280 or Achl_3368 or MetaCyc_GH1A_146_MONOMER or MetaCyc_GH1A_2327_MONOMER or MetaCyc_GH1A_3426_MONOMER.
- H2O + acetyl-CoA(4-) + 3-methyl-2-oxobutanoate ⇌ H(+) + CoA + (2S)-2-isopropylmalate(2-) in the intracellular. acetyl-CoA:3-methyl-2-oxobutanoate C-acetyltransferase (thioester-hydrolysing, carboxymethyl-forming) (EC 2.3.3.13, 4.1.3.12), encoded by Achl_1963 or MetaCyc_GH1A_2001_MONOMER.
- 3-methyl-2-oxobutanoate + L-alanine zwitterion ⇌ L-valine zwitterion + pyruvate in the intracellular. L-Valine:pyruvate aminotransferase (EC 2.6.1.66), encoded by Achl_2553 or Achl_3862 or Achl_2267.
- H(+) + 2-oxobutanoate + pyruvate ⇌ (S)-2-hydroxy-2-ethyl-3-oxobutanoate + CO(2) in the intracellular. pyruvate:2-oxobutanoate acetaldehydetransferase (decarboxylating) (EC 2.2.1.6, 4.1.3.18), encoded by Achl_0968 or Achl_2278 or Achl_2279 or MetaCyc_GH1A_2325_MONOMER or MetaCyc_GH1A_2326_MONOMER.
- (S)-2-hydroxy-2-ethyl-3-oxobutanoate ⇌ (R)-3-hydroxy-3-methyl-2-oxopentanoate in the intracellular. (S)-2-Aceto-2-hydroxybutanoate:NADP+ oxidoreductase (isomerizing) (EC 1.1.1.86, 5.4.99.3), encoded by Achl_2277.
- H(+) + 2 pyruvate ⇌ CO(2) + 2-acetyllactate in the intracellular. pyruvate:pyruvate acetaldehydetransferase (decarboxylating) (EC 2.2.1.6, 4.1.3.18), encoded by Achl_0968 or Achl_2278 or Achl_2279 or MetaCyc_GH1A_2325_MONOMER or MetaCyc_GH1A_2326_MONOMER.
- 3-hydroxy-3-methyl-2-oxobutanoate ⇌ 2-acetyllactate in the intracellular. 2-Acetolactate methylmutase (EC 1.1.1.86, 5.4.99.3), encoded by Achl_2277.
- H(+) + (2S)-2-isopropyl-3-oxosuccinate(2-) ⇌ CO(2) + 4-methyl-2-oxopentanoate in the intracellular. R01652 (EC 1.1.1.85), encoded by Achl_2268.
- H(+) + NADH(2-) + NH4(+) + 3-methyl-2-oxobutanoate ⇌ L-valine zwitterion + H2O + NAD(+) in the intracellular. L-Valine:NAD+ oxidoreductase(deaminating) (EC 1.4.1.23, 1.4.1.9), encoded by Achl_2267 or Achl_2553 or Achl_3862.
- H2O + L-isoleucine zwitterion + NAD(+) ⇌ H(+) + NADH(2-) + NH4(+) + (S)-3-methyl-2-oxovalerate in the intracellular. L-Isoleucine:NAD+ oxidoreductase(deaminating) (EC 1.4.1.9), encoded by Achl_2267.
- NH4(+) + 2-oxobutanoate ⇌ L-threonine zwitterion in the intracellular. L-threonine ammonia-lyase (2-oxobutanoate-forming) (EC 4.3.1.19), encoded by Achl_1237 or Achl_3420 or MetaCyc_GH1A_1260_MONOMER or MetaCyc_GH1A_3478_MONOMER.
- H2O + citraconate(2-) ⇌ D-citramalate(2-) in the intracellular. (R)-2-Methylmalate hydro-lyase (EC 4.2.1.35), encoded by Achl_2255 or Achl_2256.